Path2Models BMID000000140765: Stilbenoid, diarylheptanoid and gingerol biosynthesis
Organism: Agrobacterium tumefaciens (strain C58 / ATCC 33970)
1 reaction and 2 genes.
The model assigns no subsystems; reactions are grouped by the KEGG pathway of their KEGG reaction, so a group may be only a fragment of its pathway. Arrows are two-way because the pipeline did not curate directions.

1. R04257 (MNXR59619_i), EC 1.14.-.-
   piceatannol ⇌ trans-resveratrol  (intracellular)
   Genes: ATU_RS23735 [Atu6150] or ATU_RS23740 [Atu6151]

Genes: ATU_RS23735, ATU_RS23740